Path2Models BMID000000142185: Selenocompound metabolism
Organism: Candidatus Endolissoclinum patella L2
7 reactions and 7 genes.
The model assigns no subsystems; reactions are grouped by the KEGG pathway of their KEGG reaction, so a group may be only a fragment of its pathway. Arrows are two-way because the pipeline did not curate directions.

reaction | equation | compartment | EC | gene rule | PMID
MNXR15372_i: Hydrogen selenide:NADP+ oxidoreductase | 2 H(+) + 3 H2O + 3 NADP(+) + hydrogen selenide <=> 5 H(+) + selenous acid + 3 NADPH | intracellular | 1.8.1.2, 1.8.1.9 | A1OE_1302 or A1OE_1455 | -
MNXR57189_i: L-selenocysteine selenide-lyase (L-alanine-forming) | H(+) + L-alanine zwitterion + an oxidized electron acceptor + hydrogen selenide <=> AH2 + L-selenocysteine zwitterion | intracellular | 4.4.1.16 | A1OE_1338 | -
MNXR55908_i: ATP:selenate adenylyltransferase | 2 H(+) + selenic acid + ATP <=> 2 H(+) + diphosphate(3-) + adenosine 5'-phosphoselenate | intracellular | 2.7.7.4 | A1OE_1320 or A1OE_1321 | -
MNXR59708_i: Selenomethionine:tRNAMet ligase (AMP-forming) | diphosphate(3-) + AMP + Sem-tRNA(Met) <=> L-selenomethionine + ATP + tRNA(Met) | intracellular | 6.1.1.10 | A1OE_1480 | -
MNXR61122_i: 5-methyltetrahydropteroyltri-L-glutamate:L-selenohomocysteine Se-methyltransferase | 5 H(+) + L-selenomethionine + tetrahydropteroyltri-L-glutamate(4-) <=> 5 H(+) + selenohomocysteine + 5-methyltetrahydropteroyltri-L-glutamate(4-) | intracellular | 2.1.1.13, 2.1.1.14 | A1OE_297 | -
MNXR61123_i: Se-methyl-L-selenocysteine methaneselenol-lyase (deaminating; pyruvate-forming) | H2O + Se-methyl-L-selenocysteine zwitterion <=> NH4(+) + pyruvate + methylselenol | intracellular | 4.4.1.16 | A1OE_1338 | -
MNXR61128_i: methaneselenol:NADP+ oxidoreductase | 2 H2O + 2 NADP(+) + methylselenol <=> 2 H(+) + Methylselenic acid + 2 NADPH | intracellular | 1.8.1.9 | A1OE_1302 or A1OE_1455 | -

Genes: A1OE_1302, A1OE_1455, A1OE_1480, A1OE_1338, A1OE_1320, A1OE_1321, A1OE_297